Glycolysis / Gluconeogenesis in Mogibacterium timidum ATCC 33093
Subsystem of EMBL GEMs Mogibacterium timidum ATCC 33093, a genome-scale metabolic model of Mogibacterium timidum ATCC 33093. It holds 11 reactions and 12 genes.
The model file names no subsystems; reactions are grouped by the subsystem or pathway that their identifiers have in BiGG, VMH, KEGG or MetaCyc, so a group may be only a fragment of its pathway.

1. Alcohol dehydrogenase (ethanol, NADP), EC 1.1.1.1, 1.1.1.184, 1.1.1.2
   Ethanol + NADP+ <=> Acetaldehyde + H+ + NADPH  (cytosol)
   Genes: HMPREF0581_RS00615 [WP_009643837_1]

2. Enolase, EC 4.2.1.11
   D-Glycerate 2-phosphate <=> H2O + Phosphoenolpyruvate  (cytosol)
   Genes: eno [WP_036381027_1]

3. Fructose-bisphosphate aldolase, EC 4.1.2.13
   D-Fructose 1,6-bisphosphate <=> Dihydroxyacetone phosphate + Glyceraldehyde 3-phosphate  (cytosol)
   Genes: fba [WP_036380707_1]

4. Triose-phosphate isomerase, EC 5.3.1.1
   Dihydroxyacetone phosphate <=> Glyceraldehyde 3-phosphate  (cytosol)
   Genes: HMPREF0581_RS05335 [WP_036381022_1] or tpiA [WP_036381025_1]

5. Fructose 6-phosphate aldolase, EC 4.1.2
   D-Fructose 6-phosphate <=> Dihydroxyacetone + Glyceraldehyde 3-phosphate  (cytosol)

6. Glyceraldehyde-3-phosphate dehydrogenase, EC 1.2.1.59
   Glyceraldehyde 3-phosphate + NAD+ + Phosphate <=> 3-Phospho-D-glyceroyl phosphate + H+ + NADH  (cytosol)
   Genes: gap [WP_009644849_1] or gap [WP_036379624_1]

7. Phosphoglycerate kinase, EC 2.7.2.3
   3-Phospho-D-glycerate + ATP <=> 3-Phospho-D-glyceroyl phosphate + ADP  (cytosol)
   Genes: HMPREF0581_RS05335 [WP_036381022_1]

8. Fructose-bisphosphatase, EC 3.1.3.11
   D-Fructose 1,6-bisphosphate + H2O => D-Fructose 6-phosphate + Phosphate  (cytosol)
   Genes: HMPREF0581_RS02365 [WP_009643629_1]

9. Glucose-6-phosphate isomerase, EC 5.3.1.9
   D-Glucose 6-phosphate <=> D-Fructose 6-phosphate  (cytosol)

10. Glycine-cleavage complex, EC 1.8.1.4
   NAD+ + Dihydrolipolprotein => H+ + NADH + Lipoylprotein  (cytosol)
   Genes: lpdA [WP_036380528_1]

11. Phosphoglycerate mutase, EC 5.4.2.12
   D-Glycerate 2-phosphate <=> 3-Phospho-D-glycerate  (cytosol)
   Genes: HMPREF0581_RS03405 [WP_009643469_1] or HMPREF0581_RS01980 [WP_036379918_1] or gpmI [WP_036381792_1] or HMPREF0581_RS08200 [WP_051426875_1]

Genes: HMPREF0581_RS00615, eno, fba, HMPREF0581_RS02365, gap, lpdA, HMPREF0581_RS05335, HMPREF0581_RS03405, HMPREF0581_RS01980, gpmI, HMPREF0581_RS08200, tpiA